One subsystem of bin_006 (David-Lee86/min-com-choc), a genome-scale metabolic model of an organism or community that the file does not name: 5 reactions and 4 genes.

1. RXN-20792
   a dodecanoyl-[acp] + α-Kdo-(2->4)-α-Kdo-(2->6)-lipid IVA (P. putida) => α-Kdo-(2->4)-α-Kdo-(2->6)-(lauroyl)-lipid IVA (P. putida) + a soluble [acyl-carrier protein]  (cytosol)
   Genes: (bin_006_contig63_256175_256354_+) or (bin_006_contig33_439458_440381_-) or (bin_006_contig63_255944_256099_+) or (bin_006_contig63_256344_256760_+)

2. RXN-20793
   a dodecanoyl-[acp] + α-Kdo-(2->4)-α-Kdo-(2->6)-(lauroyl)-lipid IVA (P. putida) => α-Kdo-(2->4)-α-Kdo-(2->6)-lipid A form C (P. putida) + a soluble [acyl-carrier protein]  (cytosol)

3. LpxO
   α-Kdo-(2->4)-α-Kdo-(2->6)-lipid A form C (P. putida) + 2-oxoglutarate + dioxygen => α-Kdo-(2->4)-α-Kdo-(2->6)-lipid A form A (P. putida) + succinate + CO2  (cytosol)

4. RXN-20796
   α-Kdo-(2->4)-α-Kdo-(2->6)-lipid A form A (P. putida) + H2O => α-Kdo-(2->4)-α-Kdo-(2->6)-lipid A form B (P. putida) + (3R)-3-hydroxydecanoate + H+  (cytosol)

5. RXN-20794
   α-Kdo-(2->4)-α-Kdo-(2->6)-lipid A form C (P. putida) + H2O => α-Kdo-(2->4)-α-Kdo-(2->6)-lipid A form D (P. putida) + (3R)-3-hydroxydecanoate + H+  (cytosol)

Subsystem: (Kdo)2-lipid A biosynthesis (P. putida)